glutaminyl-tRNAgln biosynthesis via transamidation in an organism or community that the file does not name
Subsystem of MAGs_co_9042 (ParkinsonLab/ChickenGIT_modeling), a genome-scale metabolic model of an organism or community that the file does not name. It holds 3 reactions and 1 gene.

- H2O + L-Glutamine -> NH3 + L-Glutamate in the cytosol. L-Glutamine amidohydrolase (EC 3.5.1.38, 3.5.1.2), no gene assigned. KEGG R00256; MetaNetX MNXR100030.
- ATP + L-Glutamate + tRNA-Glu -> H+ + PPi + AMP + L-Glutamyl-tRNA-Glu in the cytosol. L-Glutamate:tRNA(Glu) ligase (AMP-forming) (EC 6.1.1.24), encoded by MAGs_co_9042_fna4_66799_65261. KEGG R05578; MetaNetX MNXR100295.
- H2O + D-Glutamine -> NH3 + D-Glutamate in the cytosol. D-Glutamine amidohydrolase (EC 3.5.1.38, 3.5.1.2), no gene assigned. KEGG R01579; MetaNetX MNXR107063.